Folate Metabolism in Saccharomyces cerevisiae S288C
Subsystem of Results_151006_Anaerobic_0.25_iMM904_NADcorrected_1127_FTHFLm_g_m_n_c (tlawrence3/Tasmanian-Devil), a genome-scale metabolic model of Saccharomyces cerevisiae S288C. It holds 5 reactions and 3 genes.
The model file names no subsystems; reactions are grouped by the subsystem or pathway that their identifiers have in BiGG, VMH, KEGG or MetaCyc, so a group may be only a fragment of its pathway.

reaction | equation | compartment | EC | gene rule | PMID
5 formethyltetrahydrofolate cyclo ligase  mitochondrial | 5_Formyltetrahydrofolate => 5 10 Methenyltetrahydrofolate | mitochondrion | 6.3.3.2 | - | -
Formate-tetrahydrofolate ligase | Formate + 5 6 7 8 Tetrahydrofolate => 10_Formyltetrahydrofolate | cytosol | 6.3.4.3 | ADE3 | -
Methenyltetrahydrofolate cyclohydrolase | 5 10 Methenyltetrahydrofolate <=> 10_Formyltetrahydrofolate | cytosol | 1.5.1.15, 3.5.4.9 | ADE3 | -
Methylenetetrahydrofolate dehydrogenase (NADP) | 5 10 Methylenetetrahydrofolate => 5 10 Methenyltetrahydrofolate | cytosol | 1.5.1.5 | ADE3 | -
5 10 methylenetetrahydrofolatereductase  NADPH | 5 10 Methylenetetrahydrofolate => 5_Methyltetrahydrofolate | cytosol | 1.5.1.20 | MET12 or MET13 | -

Genes: ADE3, MET12, MET13